Alcanivorax-pacificus (paromita98/RECONSTRUCTION-OF-GENOME-SCALE-METABOLIC-MODEL): betalamic acid biosynthesis
Organism: Isoalcanivorax pacificus
3 reactions and 1 gene.

reaction | equation | compartment | EC | gene rule | PMID
3,4-Dihydroxy-L-phenylalanine:oxygen 4,5-oxidoreductase (recyclizing) | O2 + L-Dopa => H+ + 4-(L-Alanin-3-yl)-2-hydroxy-cis,cis-muconate 6-semialdehyde | cytosol | 1.13.11.29 | NZ_CP004387_1_3114684_3115424 | -
3,4-Dihydroxy-L-phenylalanine:oxygen 4,5-oxidoreductase (recyclizing) | NADP + 4-(L-Alanin-3-yl)-2-hydroxy-cis,cis-muconate 6-semialdehyde => H+ + NADPH + Stizolobate | cytosol | 1.13.11.29 | NZ_CP004387_1_3114684_3115424 | -
3,4-Dihydroxy-L-phenylalanine:oxygen 4,5-oxidoreductase (recyclizing) | H+ + NADH + Stizolobate => NAD + 4-(L-Alanin-3-yl)-2-hydroxy-cis,cis-muconate 6-semialdehyde | cytosol | 1.13.11.29 | NZ_CP004387_1_3114684_3115424 | -